GCA_900537995.1 (dienerlab/2026_strain_course): trehalose biosynthesis IV
Organism: an organism or community that the file does not name
3 reactions and 3 genes.

1. Maltose alpha-D-glucosylmutase (rxn01134_c0), EC 5.4.99.16
   Maltose <=> TRHL  (cytosol)
   Genes: LR027880_1_1090 or LR027880_1_2122 or LR027880_1_3924

2. Maltose alpha-D-glucosylmutase (rxn15225_c0), EC 5.4.99.16
   alpha-Maltose <=> TRHL  (cytosol)
   Genes: LR027880_1_1090 or LR027880_1_2122 or LR027880_1_3924

3. Maltose alpha-D-glucosylmutase (rxn15226_c0), EC 5.4.99.16
   beta-Maltose <=> TRHL  (cytosol)
   Genes: LR027880_1_1090 or LR027880_1_2122 or LR027880_1_3924

Genes: LR027880_1_1090, LR027880_1_2122, LR027880_1_3924